Fatty acid synthesis in Streptococcus sanguinis SK1056
Subsystem of AGORA2 Streptococcus sanguinis SK1056, a genome-scale metabolic model of Streptococcus sanguinis SK1056, version 2.01. It holds 105 reactions and 5 genes.

reaction | equation | compartment | EC | gene rule | PMID
10-methyl-undecanoyl-ACPmalonyl-[acyl-carrier-protein] C-acyltransferase (decarboxylating) | 10-methyl-undecanoyl-ACP + proton + Malonyl-[acyl-carrier protein] => 12-methyl-3-oxo-tridecanoyl-ACP + acyl carrier protein + Carbon dioxide | cytosol | 2.3.1.41 | HMPREF9393_RS06685 and HMPREF9393_RS06660 | -
12-methyl-3-oxo-tridecanoyl-ACPNADP+ oxidoreductase | 12-methyl-3-oxo-tridecanoyl-ACP + proton + Nicotinamide adenine dinucleotide phosphate - reduced <=> 12-methyl-3-hydroxy-tridecanoyl-ACP + Nicotinamide adenine dinucleotide phosphate | cytosol | 1.1.1.100 | HMPREF9393_RS06665 | -
12-methyl-tridecanoyl-ACPmalonyl-[acyl-carrier-protein] C-acyltransferase (decarboxylating) | 12-methyl-tridecanoyl-ACP + proton + Malonyl-[acyl-carrier protein] => 14-methyl-3-oxo-pentadecanoyl-ACP + acyl carrier protein + Carbon dioxide | cytosol | 2.3.1.41 | HMPREF9393_RS06660 and HMPREF9393_RS06685 | -
14-methyl-3-oxo-pentadecanoyl-ACPNADP+ oxidoreductase | 14-methyl-3-oxo-pentadecanoyl-ACP + proton + Nicotinamide adenine dinucleotide phosphate - reduced <=> 14-methyl-3-hydroxy-pentadecanoyl-ACP + Nicotinamide adenine dinucleotide phosphate | cytosol | 1.1.1.100 | HMPREF9393_RS06665 | -
2-methylpropionyl-ACPmalonyl-[acyl-carrier-protein] C-acyltransferase (decarboxylating) | 2-methylpropionyl-ACP,isobutyryl-ACP + proton + Malonyl-[acyl-carrier protein] => 4-methyl-3-oxo-pentanoyl-ACP + acyl carrier protein + Carbon dioxide | cytosol | 2.3.1.41 | HMPREF9393_RS06685 and HMPREF9393_RS06660 | -
4-methyl-3-oxo-pentanoyl-ACPNADP+ oxidoreductase | 4-methyl-3-oxo-pentanoyl-ACP + proton + Nicotinamide adenine dinucleotide phosphate - reduced <=> 4-methyl-3-hydroxy-pentanoyl-ACP + Nicotinamide adenine dinucleotide phosphate | cytosol | 1.1.1.100 | HMPREF9393_RS06665 | -
3-methylbutanoyl-ACPmalonyl-[acyl-carrier-protein] C-acyltransferase (decarboxylating) | 3-methylbutanoyl-ACP,isovaleryl-ACP + proton + Malonyl-[acyl-carrier protein] => 5-methyl-3-oxo-hexanoyl-ACP + acyl carrier protein + Carbon dioxide | cytosol | 2.3.1.41 | HMPREF9393_RS06660 and HMPREF9393_RS06685 | -
5-methyl-3-oxo-hexanoyl-ACPNADP+ oxidoreductase | 5-methyl-3-oxo-hexanoyl-ACP + proton + Nicotinamide adenine dinucleotide phosphate - reduced <=> 5-methyl-3-hydroxy-hexanoyl-ACP + Nicotinamide adenine dinucleotide phosphate | cytosol | 1.1.1.100 | HMPREF9393_RS06665 | -
5-methyl-3-hydroxy-hexanoyl-ACP hydro-lyase | 5-methyl-3-hydroxy-hexanoyl-ACP => 5-methyl-trans-hex-2-enoyl-ACP + Water | cytosol | 4.2.1.59 | - | -
5mthex2eACP[c][e]:nad[c]P+ oxidoreductase (A-specific) | 5-methyl-trans-hex-2-enoyl-ACP + proton + Nicotinamide adenine dinucleotide phosphate - reduced => 5-methyl-hexanoyl-ACP + Nicotinamide adenine dinucleotide phosphate | cytosol | 1.3.1.10 | - | -
5-methyl-hexanoyl-ACPmalonyl-[acyl-carrier-protein] C-acyltransferase (decarboxylating) | 5-methyl-hexanoyl-ACP + proton + Malonyl-[acyl-carrier protein] => 7-methyl-3-oxo-octanoyl-ACP + acyl carrier protein + Carbon dioxide | cytosol | 2.3.1.41 | HMPREF9393_RS06660 and HMPREF9393_RS06685 | -
7-methyl-3-oxo-octanoyl-ACPNADP+ oxidoreductase | 7-methyl-3-oxo-octanoyl-ACP + proton + Nicotinamide adenine dinucleotide phosphate - reduced <=> 7-methyl-3-hydroxy-octanoyl-ACP + Nicotinamide adenine dinucleotide phosphate | cytosol | 1.1.1.100 | HMPREF9393_RS06665 | -
7-methyl-3-hydroxy-octanoyl-ACP hydro-lyase | 7-methyl-3-hydroxy-octanoyl-ACP => 7-methyl-trans-oct-2-enoyl-ACP + Water | cytosol | 4.2.1.59 | - | -
7mtoct2eACP[c][e]:nad[c]P+ oxidoreductase (A-specific) | 7-methyl-trans-oct-2-enoyl-ACP + proton + Nicotinamide adenine dinucleotide phosphate - reduced => 7-methyl-octanoyl-ACP + Nicotinamide adenine dinucleotide phosphate | cytosol | 1.3.1.10 | - | -
7-methyl-octanoyl-ACPmalonyl-[acyl-carrier-protein] C-acyltransferase (decarboxylating) | 7-methyl-octanoyl-ACP + proton + Malonyl-[acyl-carrier protein] => 9-methyl-3-oxo-decanoyl-ACP + acyl carrier protein + Carbon dioxide | cytosol | 2.3.1.41 | HMPREF9393_RS06685 and HMPREF9393_RS06660 | -
9-methyl-3-oxo-decanoyl-ACPNADP+ oxidoreductase | 9-methyl-3-oxo-decanoyl-ACP + proton + Nicotinamide adenine dinucleotide phosphate - reduced <=> 9-methyl-3-hydroxy-decanoyl-ACP + Nicotinamide adenine dinucleotide phosphate | cytosol | 1.1.1.100 | HMPREF9393_RS06665 | -
9-methyl-3-hydroxy-decanoyl-ACP hydro-lyase | 9-methyl-3-hydroxy-decanoyl-ACP => 9-methyl-trans-dec-2-enoyl-ACP + Water | cytosol | 4.2.1.59 | - | -
9-methyl-trans-dec-2-enoyl-ACPNAD+ oxidoreductase (A-specific) | 9-methyl-trans-dec-2-enoyl-ACP + proton + Nicotinamide adenine dinucleotide - reduced => 9-methyl-decanoyl-ACP + Nicotinamide adenine dinucleotide | cytosol | 1.3.1.9 | - | -
9-methyl-decanoyl-ACPmalonyl-[acyl-carrier-protein] C-acyltransferase (decarboxylating) | 9-methyl-decanoyl-ACP + proton + Malonyl-[acyl-carrier protein] => 11-methyl-3-oxo-dodecanoyl-ACP + acyl carrier protein + Carbon dioxide | cytosol | 2.3.1.41 | HMPREF9393_RS06660 and HMPREF9393_RS06685 | -
11-methyl-3-oxo-dodecanoyl-ACPNADP+ oxidoreductase | 11-methyl-3-oxo-dodecanoyl-ACP + proton + Nicotinamide adenine dinucleotide phosphate - reduced <=> 11-methyl-3-hydroxy-dodecanoyl-ACP + Nicotinamide adenine dinucleotide phosphate | cytosol | 1.1.1.100 | HMPREF9393_RS06665 | -
11-methyl-3-hydroxy-dodecanoyl-ACP hydro-lyase | 11-methyl-3-hydroxy-dodecanoyl-ACP => 11-methyl-trans-dodec-2-enoyl-ACP + Water | cytosol | 4.2.1.59 | - | -
11-methyl-trans-dodec-2-enoyl-ACPNAD+ oxidoreductase (A-specific) | 11-methyl-trans-dodec-2-enoyl-ACP + proton + Nicotinamide adenine dinucleotide - reduced => 11-methyl-dodecanoyl-ACP + Nicotinamide adenine dinucleotide | cytosol | 1.3.1.9 | - | -
11-methyl-dodecanoyl-ACPmalonyl-[acyl-carrier-protein] C-acyltransferase (decarboxylating) | 11-methyl-dodecanoyl-ACP + proton + Malonyl-[acyl-carrier protein] => 13-methyl-3-oxo-tetra-decanoyl-ACP + acyl carrier protein + Carbon dioxide | cytosol | 2.3.1.41 | HMPREF9393_RS06660 and HMPREF9393_RS06685 | -
13-methyl-3-oxo-tetra-decanoyl-ACPNADP+ oxidoreductase | 13-methyl-3-oxo-tetra-decanoyl-ACP + proton + Nicotinamide adenine dinucleotide phosphate - reduced <=> 13-methyl-3-hydroxy-tetra-decanoyl-ACP + Nicotinamide adenine dinucleotide phosphate | cytosol | 1.1.1.100 | HMPREF9393_RS06665 | -
13-methyl-3-hydroxy-tetra-decanoyl-ACP hydro-lyase | 13-methyl-3-hydroxy-tetra-decanoyl-ACP => 13-methyl-trans-tetra-dec-2-enoyl-ACP + Water | cytosol | 4.2.1.59 | - | -
13-methyl-trans-tetra-dec-2-enoyl-ACPNAD+ oxidoreductase (A-specific) | 13-methyl-trans-tetra-dec-2-enoyl-ACP + proton + Nicotinamide adenine dinucleotide - reduced => 13-methyl-tetra-decanoyl-ACP + Nicotinamide adenine dinucleotide | cytosol | 1.3.1.9 | - | -
13-methyl-tetra-decanoyl-ACPmalonyl-[acyl-carrier-protein] C-acyltransferase (decarboxylating) | 13-methyl-tetra-decanoyl-ACP + proton + Malonyl-[acyl-carrier protein] => 15-methyl-3-oxo-hexa-decanoyl-ACP + acyl carrier protein + Carbon dioxide | cytosol | 2.3.1.41 | HMPREF9393_RS06685 and HMPREF9393_RS06660 | -
15-methyl-3-oxo-hexa-decanoyl-ACPNADP+ oxidoreductase | 15-methyl-3-oxo-hexa-decanoyl-ACP + proton + Nicotinamide adenine dinucleotide phosphate - reduced <=> 15-methyl-3-hydroxy-hexa-decanoyl-ACP + Nicotinamide adenine dinucleotide phosphate | cytosol | 1.1.1.100 | HMPREF9393_RS06665 | -
15-methyl-3-hydroxy-hexa-decanoyl-ACP hydro-lyase | 15-methyl-3-hydroxy-hexa-decanoyl-ACP => 15-methyl-trans-hexa-dec-2-enoyl-ACP + Water | cytosol | 4.2.1.59 | - | -
15-methyl-trans-hexa-dec-2-enoyl-ACPNAD+ oxidoreductase (A-specific) | 15-methyl-trans-hexa-dec-2-enoyl-ACP + proton + Nicotinamide adenine dinucleotide - reduced => 15-methyl-hexa-decanoyl-ACP + Nicotinamide adenine dinucleotide | cytosol | 1.3.1.9 | - | -
4-methyl-3-oxo-hexanoyl-ACPmalonyl-[acyl-carrier-protein] C-acyltransferase (decarboxylating) | 2-methylbutanoyl-ACP,2-methylbutyryl-ACP + proton + Malonyl-[acyl-carrier protein] => 4-methyl-3-oxo-hexanoyl-ACP + acyl carrier protein + Carbon dioxide | cytosol | 2.3.1.41 | HMPREF9393_RS06660 and HMPREF9393_RS06685 | -
4-methyl-3-oxo-hexanoyl-ACPNADP+ oxidoreductase | 4-methyl-3-oxo-hexanoyl-ACP + proton + Nicotinamide adenine dinucleotide phosphate - reduced <=> 4-methyl-3-hydroxy-hexanoyl-ACP + Nicotinamide adenine dinucleotide phosphate | cytosol | 1.1.1.100 | HMPREF9393_RS06665 | -
4-methyl-3-hydroxy-hexanoyl-ACP hydro-lyase | 4-methyl-3-hydroxy-hexanoyl-ACP => 4-methyl-trans-hex-2-enoyl-ACP + Water | cytosol | 4.2.1.59 | - | -
4mthex2eACP[c][e]:nad[c]P+ oxidoreductase (A-specific) | 4-methyl-trans-hex-2-enoyl-ACP + proton + Nicotinamide adenine dinucleotide phosphate - reduced => 4-methyl-hexanoyl-ACP + Nicotinamide adenine dinucleotide phosphate | cytosol | 1.3.1.10 | - | -
4-methyl-hexanoyl-ACPmalonyl-[acyl-carrier-protein] C-acyltransferase (decarboxylating) | 4-methyl-hexanoyl-ACP + proton + Malonyl-[acyl-carrier protein] => 6-methyl-3-oxo-octanoyl-ACP + acyl carrier protein + Carbon dioxide | cytosol | 2.3.1.41 | HMPREF9393_RS06685 and HMPREF9393_RS06660 | -
6-methyl-3-oxo-octanoyl-ACPNADP+ oxidoreductase | 6-methyl-3-oxo-octanoyl-ACP + proton + Nicotinamide adenine dinucleotide phosphate - reduced <=> 6-methyl-3-hydroxy-octanoyl-ACP + Nicotinamide adenine dinucleotide phosphate | cytosol | 1.1.1.100 | HMPREF9393_RS06665 | -
6-methyl-3-hydroxy-octanoyl-ACP hydro-lyase | 6-methyl-3-hydroxy-octanoyl-ACP => 6-methyl-trans-oct-2-enoyl-ACP + Water | cytosol | 4.2.1.59 | - | -
6-methyl-trans-oct-2-enoyl-ACPNAD+ oxidoreductase (A-specific) | 6-methyl-trans-oct-2-enoyl-ACP + proton + Nicotinamide adenine dinucleotide - reduced => 6-methyl-octanoyl-ACP + Nicotinamide adenine dinucleotide | cytosol | 1.3.1.9 | - | -
6-methyl-octanoyl-ACPmalonyl-[acyl-carrier-protein] C-acyltransferase (decarboxylating) | 6-methyl-octanoyl-ACP + proton + Malonyl-[acyl-carrier protein] => 8-methyl-3-oxo-decanoyl-ACP + acyl carrier protein + Carbon dioxide | cytosol | 2.3.1.41 | HMPREF9393_RS06685 and HMPREF9393_RS06660 | -
8-methyl-3-oxo-decanoyl-ACPNADP+ oxidoreductase | 8-methyl-3-oxo-decanoyl-ACP + proton + Nicotinamide adenine dinucleotide phosphate - reduced <=> 8-methyl-3-hydroxy-decanoyl-ACP + Nicotinamide adenine dinucleotide phosphate | cytosol | 1.1.1.100 | HMPREF9393_RS06665 | -
8-methyl-3-hydroxy-decanoyl-ACP hydro-lyase | 8-methyl-3-hydroxy-decanoyl-ACP => 8-methyl-trans-dec-2-enoyl-ACP + Water | cytosol | 4.2.1.59 | - | -
8-methyl-trans-dec-2-enoyl-ACPNAD+ oxidoreductase (A-specific) | 8-methyl-trans-dec-2-enoyl-ACP + proton + Nicotinamide adenine dinucleotide - reduced => 8-methyl-decanoyl-ACP + Nicotinamide adenine dinucleotide | cytosol | 1.3.1.9 | - | -
8-methyl-decanoyl-ACPmalonyl-[acyl-carrier-protein] C-acyltransferase (decarboxylating) | 8-methyl-decanoyl-ACP + proton + Malonyl-[acyl-carrier protein] => 10-methyl-3-oxo-dodecanoyl-ACP + acyl carrier protein + Carbon dioxide | cytosol | 2.3.1.41 | HMPREF9393_RS06685 and HMPREF9393_RS06660 | -
10-methyl-3-oxo-dodecanoyl-ACPNADP+ oxidoreductase | 10-methyl-3-oxo-dodecanoyl-ACP + proton + Nicotinamide adenine dinucleotide phosphate - reduced <=> 10-methyl-3-hydroxy-dodecanoyl-ACP + Nicotinamide adenine dinucleotide phosphate | cytosol | 1.1.1.100 | HMPREF9393_RS06665 | -
10-methyl-3-hydroxy-dodecanoyl-ACP hydro-lyase | 10-methyl-3-hydroxy-dodecanoyl-ACP => 10-methyl-trans-dodec-2-enoyl-ACP + Water | cytosol | 4.2.1.59 | - | -
10mtddec2eACP[c][e]:nad[c]P+ oxidoreductase (A-specific) | 10-methyl-trans-dodec-2-enoyl-ACP + proton + Nicotinamide adenine dinucleotide phosphate - reduced => 10-methyl-dodecanoyl-ACP + Nicotinamide adenine dinucleotide phosphate | cytosol | 1.3.1.10 | - | -
10-methyl-dodecanoyl-ACPmalonyl-[acyl-carrier-protein] C-acyltransferase (decarboxylating) | 10-methyl-dodecanoyl-ACP + proton + Malonyl-[acyl-carrier protein] => 12-methyl-3-oxo-tetra-decanoyl-ACP + acyl carrier protein + Carbon dioxide | cytosol | 2.3.1.41 | HMPREF9393_RS06685 and HMPREF9393_RS06660 | -
12-methyl-3-oxo-tetra-decanoyl-ACPNADP+ oxidoreductase | 12-methyl-3-oxo-tetra-decanoyl-ACP + proton + Nicotinamide adenine dinucleotide phosphate - reduced <=> 12-methyl-3-hydroxy-tetra-decanoyl-ACP + Nicotinamide adenine dinucleotide phosphate | cytosol | 1.1.1.100 | HMPREF9393_RS06665 | -
12-methyl-3-hydroxy-tetra-decanoyl-ACP hydro-lyase | 12-methyl-3-hydroxy-tetra-decanoyl-ACP => 12-methyl-trans-tetra-dec-2-enoyl-ACP + Water | cytosol | 4.2.1.59 | - | -
12-methyl-trans-tetra-dec-2-enoyl-ACPNAD+ oxidoreductase (A-specific) | 12-methyl-trans-tetra-dec-2-enoyl-ACP + proton + Nicotinamide adenine dinucleotide - reduced => 12-methyl-tetra-decanoyl-ACP + Nicotinamide adenine dinucleotide | cytosol | 1.3.1.9 | - | -
12-methyl-tetra-decanoyl-ACPmalonyl-[acyl-carrier-protein] C-acyltransferase (decarboxylating) | 12-methyl-tetra-decanoyl-ACP + proton + Malonyl-[acyl-carrier protein] => 14-methyl-3-oxo-hexa-decanoyl-ACP + acyl carrier protein + Carbon dioxide | cytosol | 2.3.1.41 | HMPREF9393_RS06660 and HMPREF9393_RS06685 | -
14-methyl-3-oxo-hexa-decanoyl-ACPNADP+ oxidoreductase | 14-methyl-3-oxo-hexa-decanoyl-ACP + proton + Nicotinamide adenine dinucleotide phosphate - reduced <=> 14-methyl-3-hydroxy-hexa-decanoyl-ACP + Nicotinamide adenine dinucleotide phosphate | cytosol | 1.1.1.100 | HMPREF9393_RS06665 | -
14-methyl-3-hydroxy-hexa-decanoyl-ACP hydro-lyase | 14-methyl-3-hydroxy-hexa-decanoyl-ACP => 14-methyl-trans-hexa-dec-2-enoyl-ACP + Water | cytosol | 4.2.1.59 | - | -
14mtpalm2eACP[c][e]:nad[c]P+ oxidoreductase (A-specific) | 14-methyl-trans-hexa-dec-2-enoyl-ACP + proton + Nicotinamide adenine dinucleotide phosphate - reduced => 14-methyl-hexa-decanoyl-ACP + Nicotinamide adenine dinucleotide phosphate | cytosol | 1.3.1.10 | - | -
4-methyl-pentanoyl-ACPmalonyl-[acyl-carrier-protein] C-acyltransferase (decarboxylating) | 4-methyl-pentanoyl-ACP + proton + Malonyl-[acyl-carrier protein] => 6-methyl-3-oxo-heptanoyl-ACP + acyl carrier protein + Carbon dioxide | cytosol | 2.3.1.41 | HMPREF9393_RS06660 and HMPREF9393_RS06685 | -
6-methyl-3-oxo-heptanoyl-ACPNADP+ oxidoreductase | 6-methyl-3-oxo-heptanoyl-ACP + proton + Nicotinamide adenine dinucleotide phosphate - reduced <=> 6-methyl-3-hydroxy-heptanoyl-ACP + Nicotinamide adenine dinucleotide phosphate | cytosol | 1.1.1.100 | HMPREF9393_RS06665 | -
6-methyl-heptanoyl-ACPmalonyl-[acyl-carrier-protein] C-acyltransferase (decarboxylating) | 6-methyl-heptanoyl-ACP + proton + Malonyl-[acyl-carrier protein] => 8-methyl-3-oxo-nonanoyl-ACP + acyl carrier protein + Carbon dioxide | cytosol | 2.3.1.41 | HMPREF9393_RS06685 and HMPREF9393_RS06660 | -
8-methyl-3-oxo-nonanoyl-ACPNADP+ oxidoreductase | 8-methyl-3-oxo-nonanoyl-ACP + proton + Nicotinamide adenine dinucleotide phosphate - reduced <=> 8-methyl-3-hydroxy-nonanoyl-ACP + Nicotinamide adenine dinucleotide phosphate | cytosol | 1.1.1.100 | HMPREF9393_RS06665 | -
8-methyl-nonanoyl-ACPmalonyl-[acyl-carrier-protein] C-acyltransferase (decarboxylating) | 8-methyl-nonanoyl-ACP + proton + Malonyl-[acyl-carrier protein] => 10-methyl-3-oxo-undecanoyl-ACP + acyl carrier protein + Carbon dioxide | cytosol | 2.3.1.41 | HMPREF9393_RS06685 and HMPREF9393_RS06660 | -
10-methyl-3-oxo-undecanoyl-ACPNADP+ oxidoreductase | 10-methyl-3-oxo-undecanoyl-ACP + proton + Nicotinamide adenine dinucleotide phosphate - reduced <=> 10-methyl-3-hydroxy-undecanoyl-ACP + Nicotinamide adenine dinucleotide phosphate | cytosol | 1.1.1.100 | HMPREF9393_RS06665 | -
3-hydroxyacyl-CoA dehydratase (3-hydroxybutanoyl-CoA) | (S)-3-hydroxybutanoyl-CoA(4-) <=> crotonoyl-CoA(4-) + Water | cytosol | 4.2.1.17 | WP_002908889.1 | -
3-hydroxyacyl-CoA dehydratase (3-hydroxyisobutyryl-CoA) | 2-Methylprop-2-enoyl-CoA + Water => (S)-3-Hydroxyisobutyryl-CoA | cytosol | 4.2.1.17 | WP_002908889.1 | -
3-hydroxyacyl-CoA dehydratase (3-hydroxyoctanoyl-CoA) | (S)-3-Hydroxyoctanoyl-CoA <=> Water + trans-Oct-2-enoyl-CoA | cytosol | 4.2.1.17 | WP_002908889.1 | -
acyl-CoA dehydrogenase (octanoyl-CoA), reversed | proton + Nicotinamide adenine dinucleotide - reduced + trans-Oct-2-enoyl-CoA => Nicotinamide adenine dinucleotide + Octanoyl-CoA (n-C8:0CoA) | cytosol | 1.3.8.7, 1.3.8.8 | HMPREF9393_RS06625 | -
3-hydroxyacyl-CoA dehydratase (3-hydroxydecanoyl-CoA) | (S)-3-Hydroxydecanoyl-CoA <=> trans-Dec-2-enoyl-CoA + Water | cytosol | 4.2.1.17 | WP_002908889.1 | -
acyl-CoA dehydrogenase (decanoyl-CoA), reversed | trans-Dec-2-enoyl-CoA + proton + Nicotinamide adenine dinucleotide - reduced => Decanoyl-CoA (n-C10:0CoA) + Nicotinamide adenine dinucleotide | cytosol | 1.3.8.7, 1.3.8.8 | HMPREF9393_RS06625 | -
3-hydroxyacyl-CoA dehydratase (3-hydroxydodecanoyl-CoA) | (S)-3-Hydroxydodecanoyl-CoA <=> trans-Dodec-2-enoyl-CoA + Water | cytosol | 4.2.1.17 | WP_002908889.1 | -
acyl-CoA dehydrogenase (dodecanoyl-CoA), reversed | trans-Dodec-2-enoyl-CoA + proton + Nicotinamide adenine dinucleotide - reduced => Dodecanoyl-CoA (n-C12:0CoA) + Nicotinamide adenine dinucleotide | cytosol | 1.3.8.7, 1.3.8.8 | HMPREF9393_RS06625 | -
3-hydroxyacyl-CoA dehydratase (3-hydroxytetradecanoyl-CoA) | (S)-3-Hydroxytetradecanoyl-CoA <=> Water + trans-Tetradec-2-enoyl-CoA | cytosol | 4.2.1.17 | WP_002908889.1 | -
acyl-CoA dehydrogenase (tetradecanoyl-CoA), reversed | proton + Nicotinamide adenine dinucleotide - reduced + trans-Tetradec-2-enoyl-CoA => Nicotinamide adenine dinucleotide + Tetradecanoyl-CoA (n-C14:0CoA) | cytosol | 1.3.8.7, 1.3.8.8 | HMPREF9393_RS06625 | -
3-hydroxyacyl-CoA dehydratase (3-hydroxyhexadecanoyl-CoA) | (S)-3-Hydroxyhexadecanoyl-CoA <=> Water + trans-Hexadec-2-enoyl-CoA | cytosol | 4.2.1.17 | WP_002908889.1 | -
acyl-CoA dehydrogenase (hexadecanoyl-CoA), irreversible | proton + trans-Hexadec-2-enoyl-CoA + Nicotinamide adenine dinucleotide - reduced => Nicotinamide adenine dinucleotide + Palmitoyl-CoA (n-C16:0CoA) | cytosol | 1.3.8.7, 1.3.8.8 | HMPREF9393_RS06625 | -
2-Methylprop-2-enoyl-CoA (2-Methylbut-2-enoyl-CoA) | 2-methylcrotonoyl-CoA(4-) + Water <=> (2S,3S)-3-hydroxy-2-methylbutanoyl-CoA(4-) | cytosol | 4.2.1.17 | WP_002908889.1 | -
beta-ketoacyl-ACP synthase | Acetyl-ACP + proton + Malonyl-[acyl-carrier protein] => acyl carrier protein + Acetoacetyl-ACP + Carbon dioxide | cytosol | 2.3.1.41 | HMPREF9393_RS06660 and HMPREF9393_RS06685 | -
3-oxoacyl-[acyl-carrier-protein] reductase (n-C4:0) | Acetoacetyl-ACP + proton + Nicotinamide adenine dinucleotide phosphate - reduced <=> (3R)-3-Hydroxyacyl-[acyl-carrier protein] + Nicotinamide adenine dinucleotide phosphate | cytosol | 1.1.1.100 | HMPREF9393_RS06665 | -
3-hydroxyacyl-[acyl-carrier-protein] dehydratase (n-C4:0) | (3R)-3-Hydroxyacyl-[acyl-carrier protein] => But-2-enoyl-[acyl-carrier protein] + Water | cytosol | 4.2.1.59 | - | -
enoyl-[acyl-carrier-protein] reductase (NADH) (n-C4:0) | But-2-enoyl-[acyl-carrier protein] + proton + Nicotinamide adenine dinucleotide - reduced => Butyryl-ACP (n-C4:0ACP) + Nicotinamide adenine dinucleotide | cytosol | 1.3.1.9 | - | -
3-oxoacyl-[acyl-carrier-protein] synthase (n-C6:0) | Butyryl-ACP (n-C4:0ACP) + proton + Malonyl-[acyl-carrier protein] => 3-Oxohexanoyl-[acyl-carrier protein] + acyl carrier protein + Carbon dioxide | cytosol | 2.3.1.41 | HMPREF9393_RS06685 and HMPREF9393_RS06660 | -
3-oxoacyl-[acyl-carrier-protein] reductase (n-C6:0) | 3-Oxohexanoyl-[acyl-carrier protein] + proton + Nicotinamide adenine dinucleotide phosphate - reduced <=> (R)-3-Hydroxyhexanoyl-[acyl-carrier protein] + Nicotinamide adenine dinucleotide phosphate | cytosol | 1.1.1.100 | HMPREF9393_RS06665 | -
3-hydroxyacyl-[acyl-carrier-protein] dehydratase (n-C6:0) | (R)-3-Hydroxyhexanoyl-[acyl-carrier protein] => Water + trans-Hex-2-enoyl-[acyl-carrier protein] | cytosol | 4.2.1.59 | - | -
enoyl-[acyl-carrier-protein] reductase (NADH) (n-C6:0) | proton + Nicotinamide adenine dinucleotide - reduced + trans-Hex-2-enoyl-[acyl-carrier protein] => Hexanoyl-ACP (n-C6:0ACP) + Nicotinamide adenine dinucleotide | cytosol | 1.3.1.9 | - | -
3-oxoacyl-[acyl-carrier-protein] synthase (n-C8:0) | proton + Hexanoyl-ACP (n-C6:0ACP) + Malonyl-[acyl-carrier protein] => 3-Oxooctanoyl-[acyl-carrier protein] + acyl carrier protein + Carbon dioxide | cytosol | 2.3.1.41 | HMPREF9393_RS06660 and HMPREF9393_RS06685 | -
3-oxoacyl-[acyl-carrier-protein] reductase (n-C8:0) | 3-Oxooctanoyl-[acyl-carrier protein] + proton + Nicotinamide adenine dinucleotide phosphate - reduced <=> (R)-3-Hydroxyoctanoyl-[acyl-carrier protein] + Nicotinamide adenine dinucleotide phosphate | cytosol | 1.1.1.100 | HMPREF9393_RS06665 | -
3-hydroxyacyl-[acyl-carrier-protein] dehydratase (n-C8:0) | (R)-3-Hydroxyoctanoyl-[acyl-carrier protein] => Water + trans-Oct-2-enoyl-[acyl-carrier protein] | cytosol | 4.2.1.59 | - | -
enoyl-[acyl-carrier-protein] reductase (NADH) (n-C8:0) | proton + Nicotinamide adenine dinucleotide - reduced + trans-Oct-2-enoyl-[acyl-carrier protein] => Nicotinamide adenine dinucleotide + Octanoyl-ACP (n-C8:0ACP) | cytosol | 1.3.1.9 | - | -
3-oxoacyl-[acyl-carrier-protein] synthase (n-C10:0) | proton + Malonyl-[acyl-carrier protein] + Octanoyl-ACP (n-C8:0ACP) => 3-Oxodecanoyl-[acyl-carrier protein] + acyl carrier protein + Carbon dioxide | cytosol | 2.3.1.41 | HMPREF9393_RS06685 and HMPREF9393_RS06660 | -
3-oxoacyl-[acyl-carrier-protein] reductase (n-C10:0) | 3-Oxodecanoyl-[acyl-carrier protein] + proton + Nicotinamide adenine dinucleotide phosphate - reduced <=> (R)-3-Hydroxydecanoyl-[acyl-carrier protein] + Nicotinamide adenine dinucleotide phosphate | cytosol | 1.1.1.100 | HMPREF9393_RS06665 | -
3-hydroxyacyl-[acyl-carrier-protein] dehydratase (n-C10:0) | (R)-3-Hydroxydecanoyl-[acyl-carrier protein] => Water + trans-Dec-2-enoyl-[acyl-carrier protein] | cytosol | 4.2.1.59 | - | -
enoyl-[acyl-carrier-protein] reductase (NADH) (n-C10:0) | proton + Nicotinamide adenine dinucleotide - reduced + trans-Dec-2-enoyl-[acyl-carrier protein] => Decanoyl-ACP (n-C10:0ACP) + Nicotinamide adenine dinucleotide | cytosol | 1.3.1.9 | - | -
3-oxoacyl-[acyl-carrier-protein] synthase (n-C12:0) | Decanoyl-ACP (n-C10:0ACP) + proton + Malonyl-[acyl-carrier protein] => 3-Oxododecanoyl-[acyl-carrier protein] + acyl carrier protein + Carbon dioxide | cytosol | 2.3.1.41 | HMPREF9393_RS06685 and HMPREF9393_RS06660 | -
3-oxoacyl-[acyl-carrier-protein] reductase (n-C12:0) | 3-Oxododecanoyl-[acyl-carrier protein] + proton + Nicotinamide adenine dinucleotide phosphate - reduced <=> (R)-3-Hydroxydodecanoyl-[acyl-carrier protein] + Nicotinamide adenine dinucleotide phosphate | cytosol | 1.1.1.100 | HMPREF9393_RS06665 | -
3-hydroxyacyl-[acyl-carrier-protein] dehydratase (n-C12:0) | (R)-3-Hydroxydodecanoyl-[acyl-carrier protein] => Water + trans-Dodec-2-enoyl-[acyl-carrier protein] | cytosol | 4.2.1.59 | - | -
enoyl-[acyl-carrier-protein] reductase (NADH) (n-C12:0) | proton + Nicotinamide adenine dinucleotide - reduced + trans-Dodec-2-enoyl-[acyl-carrier protein] => Dodecanoyl-ACP (n-C12:0ACP) + Nicotinamide adenine dinucleotide | cytosol | 1.3.1.9 | - | -
3-oxoacyl-[acyl-carrier-protein] synthase (n-C14:0) | Dodecanoyl-ACP (n-C12:0ACP) + proton + Malonyl-[acyl-carrier protein] => 3-Oxotetradecanoyl-[acyl-carrier protein] + acyl carrier protein + Carbon dioxide | cytosol | 2.3.1.41 | HMPREF9393_RS06660 and HMPREF9393_RS06685 | -
3-oxoacyl-[acyl-carrier-protein] reductase (n-C14:0) | 3-Oxotetradecanoyl-[acyl-carrier protein] + proton + Nicotinamide adenine dinucleotide phosphate - reduced <=> (R)-3-Hydroxytetradecanoyl-[acyl-carrier protein] + Nicotinamide adenine dinucleotide phosphate | cytosol | 1.1.1.100 | HMPREF9393_RS06665 | -
3-hydroxyacyl-[acyl-carrier-protein] dehydratase (n-C14:0) | (R)-3-Hydroxytetradecanoyl-[acyl-carrier protein] => Water + trans-Tetradec-2-enoyl-[acyl-carrier protein] | cytosol | 4.2.1.59 | - | -
enoyl-[acyl-carrier-protein] reductase (NADH) (n-C14:0) | proton + Nicotinamide adenine dinucleotide - reduced + trans-Tetradec-2-enoyl-[acyl-carrier protein] => Myristoyl-ACP (n-C14:0ACP) + Nicotinamide adenine dinucleotide | cytosol | 1.3.1.9 | - | -
3-oxoacyl-[acyl-carrier-protein] synthase (n-C16:0) | proton + Malonyl-[acyl-carrier protein] + Myristoyl-ACP (n-C14:0ACP) => 3-Oxohexadecanoyl-[acyl-carrier protein] + acyl carrier protein + Carbon dioxide | cytosol | 2.3.1.41 | HMPREF9393_RS06660 and HMPREF9393_RS06685 | -
3-oxoacyl-[acyl-carrier-protein] reductase (n-C16:0) | 3-Oxohexadecanoyl-[acyl-carrier protein] + proton + Nicotinamide adenine dinucleotide phosphate - reduced <=> R-3-hydroxypalmitoyl-[acyl-carrier protein] + Nicotinamide adenine dinucleotide phosphate | cytosol | 1.1.1.100 | HMPREF9393_RS06665 | -
3-hydroxyacyl-[acyl-carrier-protein] dehydratase (n-C16:0) | R-3-hydroxypalmitoyl-[acyl-carrier protein] => Water + trans-Hexadec-2-enoyl-[acyl-carrier protein] | cytosol | 4.2.1.59 | - | -
enoyl-[acyl-carrier-protein] reductase (NADH) (n-C16:0) | proton + Nicotinamide adenine dinucleotide - reduced + trans-Hexadec-2-enoyl-[acyl-carrier protein] => Nicotinamide adenine dinucleotide + Palmitoyl-ACP (n-C16:0ACP) | cytosol | 1.3.1.9 | - | -
3-oxoacyl-[acyl-carrier-protein] synthase (n-C18:0) | proton + Malonyl-[acyl-carrier protein] + Palmitoyl-ACP (n-C16:0ACP) => 3-Oxooctadecanoyl-[acyl-carrier protein] + acyl carrier protein + Carbon dioxide | cytosol | 2.3.1.41 | HMPREF9393_RS06685 and HMPREF9393_RS06660 | -
3-oxoacyl-[acyl-carrier-protein] reductase (n-C18:0) | 3-Oxooctadecanoyl-[acyl-carrier protein] + proton + Nicotinamide adenine dinucleotide phosphate - reduced <=> (R)-3-Hydroxyoctadecanoyl-[acyl-carrier protein] + Nicotinamide adenine dinucleotide phosphate | cytosol | 1.1.1.100 | HMPREF9393_RS06665 | -
3-hydroxyacyl-[acyl-carrier-protein] dehydratase (n-C18:0) | (R)-3-Hydroxyoctadecanoyl-[acyl-carrier protein] => Water + trans-octadec-2-enoyl-[acyl-carrier protein] | cytosol | 4.2.1.59 | - | -
enoyl-[acyl-carrier-protein] reductase (NADH) (n-C18:0) | proton + Nicotinamide adenine dinucleotide - reduced + trans-octadec-2-enoyl-[acyl-carrier protein] => Nicotinamide adenine dinucleotide + Octadecanoyl-ACP (n-C18:0ACP) | cytosol | 1.3.1.9 | - | -

Genes: HMPREF9393_RS06665, HMPREF9393_RS06685, HMPREF9393_RS06660, HMPREF9393_RS06625, WP_002908889.1